# Chloroalkane and chloroalkene degradation - Corynebacterium diphtheriae HC01
KEGG pathway cdt00625
Organism: Corynebacterium diphtheriae HC01 (Prokaryotes > Bacteria > Actinomycetota > Corynebacterium)
Projected from a reference pathway through KEGG orthologs, so not all of it need apply to this organism.
Class: Metabolism > Xenobiotics biodegradation and metabolism

Reactions
- trans-3-Chloro-2-propene-1-ol => trans-3-Chloroallyl aldehyde. trans-3-Chloro-2-propene-1-ol + NAD+ <=> trans-3-Chloroallyl aldehyde + NADH + H+ (R05233, EC 1.1.1.1). Catalysed by alcohol dehydrogenase, propanol-preferring: adhA (CDHC01_2008).
- cis-3-Chloro-2-propene-1-ol => cis-3-Chloroallyl aldehyde. cis-3-Chloro-2-propene-1-ol + NAD+ <=> cis-3-Chloroallyl aldehyde + NADH + H+ (R05234, EC 1.1.1.1). Catalysed by alcohol dehydrogenase, propanol-preferring: adhA.
